762211.0 (lanl/friendlyNets): Pyrimidine metabolism
Organism: Bifidobacterium stellenboschense
33 reactions and 28 genes.
The model file names no subsystems; reactions are grouped by the subsystem or pathway that their identifiers have in BiGG, VMH, KEGG or MetaCyc, so a group may be only a fragment of its pathway.

1. ATP:CMP phosphotransferase (rxn00364_c0), EC 2.7.4.14, 2.7.4.25
   ATP + CMP + H+ <-> ADP + CDP  (cytosol)
   Genes: KFI97487.1

2. 2'-Deoxycytidine diphosphate:oxidized-thioredoxin 2'-oxidoreductase (rxn06076_c0), EC 1.17.4.1
   CDP + trdrd -> H2O + dCDP + trdox  (cytosol)
   Genes: KFI91897.1 and KFI91899.1 and KFI91898.1

3. ATP:dCMP phosphotransferase (rxn01219_c0), EC 2.7.4.14, 2.7.4.25
   dCMP + ATP + H+ <-> dCDP + ADP  (cytosol)
   Genes: KFI97487.1

4. ATP:dCDP phosphotransferase (rxn01673_c0), EC 2.7.4.6
   ATP + dCDP -> ADP + dCTP  (cytosol)

5. dCTP aminohydrolase (dUMP-forming) (rxn05059_c0), EC 3.5.4.30
   2 H2O + dCTP -> dUMP + PPi + NH3 + H+  (cytosol)
   Genes: KFJ01456.1

6. ATP:dUMP phosphotransferase (rxn01517_c0), EC 2.7.4.4, 2.7.4.9
   ATP + H+ + dUMP <-> dUDP + ADP  (cytosol)
   Genes: KFI98092.1

7. 2'-Deoxyuridine 5'-monophosphate phosphohydrolase (rxn01521_c0), EC 3.1.3.5
   H2O + dUMP -> Deoxyuridine + Phosphate  (cytosol)
   Genes: KFJ00971.1 or KFI93768.1 or KFI91291.1 or KFI97983.1 or KFI94901.1

8. 5,10-Methylenetetrahydrofolate:dUMP C-methyltransferase (rxn01520_c0), EC 2.1.1.45
   5-10-Methylenetetrahydrofolate + dUMP -> dTMP + Dihydrofolate  (cytosol)
   Genes: KFJ01319.1

9. Thymidylate 5'-phosphohydrolase (rxn01145_c0), EC 3.1.3.35, 3.1.3.5
   dTMP + H2O -> Thymidine + Phosphate  (cytosol)
   Genes: KFJ00971.1 or KFI93768.1 or KFI91291.1 or KFI97983.1 or KFI94901.1

10. ATP:dTMP phosphotransferase (rxn01513_c0), EC 2.7.4.12, 2.7.4.13, 2.7.4.9
   ATP + H+ + dTMP <-> ADP + dTDP  (cytosol)
   Genes: KFI98092.1

11. ATP:dTDP phosphotransferase (rxn01512_c0), EC 2.7.4.6
   ATP + dTDP -> ADP + TTP  (cytosol)

12. NADPH:oxidized-thioredoxin oxidoreductase (rxn05289_c0), EC 1.6.4.5, 1.8.1.9
   NADPH + H+ + trdox <-> NADP + trdrd  (cytosol)
   Genes: KFJ01427.1

13. 2'-Deoxyuridine 5'-triphosphate:oxydized-thioredoxin 2'-oxidoreductase (rxn05235_c0), EC 1.17.4.2
   trdrd + CTP -> dCTP + trdox + H2O  (cytosol)
   Genes: KFI94305.1

14. 2'-Deoxyuridine 5'-triphosphate:oxydized-thioredoxin 2'-oxidoreductase (rxn05236_c0), EC 1.17.4.2
   UTP + trdrd -> dUTP + H2O + trdox  (cytosol)
   Genes: KFI94305.1

15. dUTP nucleotidohydrolase (rxn01519_c0), EC 3.6.1.19, 3.6.1.23
   H2O + dUTP -> PPi + 2 H+ + dUMP  (cytosol)
   Genes: KFI94617.1

16. 2'-Deoxyuridine 5'-diphosphate:oxidized-thioredoxin 2'-oxidoreductase (rxn06075_c0), EC 1.17.4.1
   UDP + trdrd -> H2O + dUDP + trdox  (cytosol)
   Genes: KFI91897.1 and KFI91899.1 and KFI91898.1

17. ATP:CDP phosphotransferase (rxn00409_c0), EC 2.7.4.6
   ATP + CDP -> ADP + CTP  (cytosol)

18. 2'-Deoxycytidine 5'-monophosphate phosphohydrolase (rxn01218_c0), EC 3.1.3.-, 3.1.3.5
   H2O + dCMP -> Deoxycytidine + Phosphate  (cytosol)
   Genes: KFJ00971.1 or KFI93768.1 or KFI91291.1 or KFI97983.1 or KFI94901.1

19. (S)-Dihydroorotate amidohydrolase (rxn01465_c0), EC 3.5.2.3
   H2O + S-Dihydroorotate <-> N-Carbamoyl-L-aspartate + H+  (cytosol)
   Genes: KFJ01142.1

20. 2',3'-Cyclic CMP 3'-nucleotidohydrolase (rxn02762_c0), EC 3.1.4.16
   2',3'-Cyclic CMP + H2O -> 3'-CMP + H+  (cytosol)
   Genes: KFI91291.1

21. Cytidine-5'-monophosphate phosphohydrolase (rxn00363_c0), EC 3.1.3.5, 3.1.3.91
   H2O + CMP -> Cytidine + Phosphate  (cytosol)
   Genes: KFJ00971.1 or KFI93768.1 or KFI91291.1 or KFI97983.1 or KFI94901.1

22. 2',3'-Cyclic UMP 3'-nucleotidohydrolase (rxn02522_c0), EC 3.1.4.16
   2',3'-Cyclic UMP + H2O -> 3'-UMP + H+  (cytosol)
   Genes: KFI91291.1

23. UMP:diphosphate phospho-alpha-D-ribosyltransferase (rxn00711_c0), EC 2.4.2.9
   Uracil + PRPP -> PPi + H+ + UMP  (cytosol)
   Genes: KFI97063.1

24. Uridine 5'-monophosphate phosphohydrolase (rxn00708_c0), EC 3.1.3.5
   H2O + UMP -> Uridine + Phosphate  (cytosol)
   Genes: KFI91291.1 or KFI97983.1 or KFI94901.1 or KFJ00971.1 or KFI93768.1

25. ATP:UMP phosphotransferase (rxn00119_c0), EC 2.7.4.14, 2.7.4.22, 2.7.4.4
   ATP + H+ + UMP <-> ADP + UDP  (cytosol)
   Genes: KFI97395.1

26. hydrogen-carbonate:L-glutamine amido-ligase (ADP-forming, carbamate-phosphorylating) (rxn00414_c0), EC 6.3.5.5
   H2O + 2 ATP + L-Glutamine + H2CO3 -> 2 ADP + Phosphate + L-Glutamate + 2 H+ + Carbamoylphosphate  (cytosol)
   Genes: KFI98817.1 and KFI98816.1

27. Carbamoyl-phosphate:L-aspartate carbamoyltransferase (rxn01018_c0), EC 2.1.3.2
   L-Aspartate + Carbamoylphosphate -> Phosphate + H+ + N-Carbamoyl-L-aspartate  (cytosol)
   Genes: KFJ01141.1 or KFJ01140.1

28. (S)-dihydroorotate:NAD+ oxidoreductase (rxn01361_c0), EC 1.3.1.14, 1.3.3.2
   NAD + S-Dihydroorotate <-> NADH + H+ + Orotate  (cytosol)
   Genes: KFJ01144.1 or KFJ01145.1

29. Orotidine-5'-phosphate:diphosphate phospho-alpha-D-ribosyl-transferase (rxn01362_c0), EC 2.4.2.10
   PRPP + Orotate -> PPi + H+ + Orotidylic acid  (cytosol)
   Genes: KFJ01146.1

30. orotidine-5'-phosphate carboxy-lyase (UMP-forming) (rxn00710_c0), EC 4.1.1.23
   Orotidylic acid + H+ -> UMP + CO2  (cytosol)
   Genes: KFI98818.1 or KFJ01143.1

31. ATP:UDP phosphotransferase (rxn00117_c0), EC 2.7.4.6
   ATP + UDP -> ADP + UTP  (cytosol)

32. UTP:L-glutamine amido-ligase (ADP-forming) (rxn00412_c0), EC 6.3.4.2
   H2O + ATP + L-Glutamine + UTP -> ADP + Phosphate + L-Glutamate + CTP + 2 H+  (cytosol)
   Genes: KFI97371.1

33. UTP:ammonia ligase(ADP-forming) (rxn00410_c0), EC 6.3.4.2
   ATP + NH3 + UTP -> ADP + Phosphate + CTP + 2 H+  (cytosol)
   Genes: KFI97371.1

Genes: KFI97487.1, KFJ00971.1, KFI93768.1, KFI91291.1, KFI97983.1, KFI94901.1, KFI94305.1, KFI98818.1, KFJ01143.1, KFJ01146.1, KFJ01142.1, KFI97063.1, KFI97371.1, KFJ01141.1, KFJ01140.1, KFI98817.1, KFI98816.1, KFJ01456.1, KFJ01144.1, KFJ01145.1, KFI98092.1, KFI91897.1, KFI91899.1, KFI91898.1, KFI97395.1, KFI94617.1, KFJ01427.1, KFJ01319.1